One subsystem of 2676752.3 (emmamglass/bacterialvaginosis_interactions), a genome-scale metabolic model of Bifidobacteriaceae bacterium NR044: 4 reactions and 6 genes.
The model file names no subsystems; reactions are grouped by the subsystem or pathway that their identifiers have in BiGG, VMH, KEGG or MetaCyc, so a group may be only a fragment of its pathway.
The model names genes by KEGG entries, such as gva:HMPREF0424_1119. These are probably homologs, not this organism's own genes.

1. 4-epimerase, EC 5.1.3.2
   UDP-glucose <=> UDP-galactose  (cytosol)
   Genes: gva:HMPREF0424_1119

2. UDP-D-galactopyranose furanomutase, EC 5.4.99.9
   UDP-galactose <=> UDP-D-galacto-1,4-furanose  (cytosol)
   Genes: lacy:A4V08_23345 or gva:HMPREF0424_1179

3. Sucrose Alpha-Glucohydrolase, EC 3.2.1.10, 3.2.1.20, 3.2.1.26
   Sucrose + H2O <=> D-Fructose + ALPHA-D-GLUCOSE  (cytosol)
   Genes: gva:HMPREF0424_1332 or gwc:GWCH70_0704

4. Lactose galactohydrolase, EC 3.2.1.108
   beta-Lactose + H2O <=> beta D-Galactose + ALPHA-D-GLUCOSE  (cytosol)
   Genes: bbf:BBB_0459

Genes: gva:HMPREF0424_1119, gva:HMPREF0424_1332, gwc:GWCH70_0704, bbf:BBB_0459, lacy:A4V08_23345, gva:HMPREF0424_1179

Subsystem: Galactose metabolism